Pathway: RNA polymerase - Marinobacter sp. RI1
KEGG pathway mrx03020
Organism: Marinobacter sp. RI1 (Prokaryotes > Bacteria > other Gammaproteobacteria > Marinobacter)
Derived from the reference map by orthology, which does not show that the pathway is active here.
Only part of this genome's gene assignments is listed here.
Class: Genetic Information Processing > Transcription

Genes:
rpoA (MspRI1_34210): DNA-directed RNA polymerase subunit alpha [K03040; EC 2.7.7.6]
rpoB (MspRI1_34520): DNA-directed RNA polymerase subunit beta [K03043; EC 2.7.7.6]
rpoC (MspRI1_34510): DNA-directed RNA polymerase subunit beta' [K03046; EC 2.7.7.6]
rpoZ (MspRI1_00510): DNA-directed RNA polymerase subunit omega [K03060; EC 2.7.7.6]
